One subsystem of P1_F7 (Mvgnu/glyclact), a genome-scale metabolic model of an organism or community that the file does not name: 5 reactions.
The model file names no subsystems; reactions are grouped by the subsystem or pathway that their identifiers have in BiGG, VMH, KEGG or MetaCyc, so a group may be only a fragment of its pathway.

1. 5-aminopentanoate:2-oxoglutarate aminotransferase, EC 2.6.1.48
   5-Aminopentanoate + 2-Oxoglutarate <-> L-Glutamate + 5-Oxopentanoate  (cytosol)

2. Glutarate-semialdehyde:NAD+ oxidoreductase, EC 1.2.1.20
   H2O + NAD+ + 5-Oxopentanoate <-> Glutarate + 2 H+ + NADH  (cytosol)

3. Glutaryl-CoA synthetase, EC 6.2.1.6
   ATP + CoA + Glutarate -> ADP + Glutaryl-CoA mitochondria + Phosphate  (cytosol)

4. Glutaryl-CoA dehydrogenase (citosol), EC 1.3.8.6, 1.3.99.7
   FAD + Glutaryl-CoA mitochondria + H+ -> Crotonoyl-CoA + CO2 + FADH2  (cytosol)

5. Lysine racemase, EC 5.1.1.5, 5.1.1.9
   L-Lysine <-> D-Lysine  (cytosol)

Subsystem: Lysine metabolism